Organism: Bos taurus
Category: Metabolite Pathway / Metabolic
Propagated by homology from SMP0017060

## Description
A triglyceride (TG, triacylglycerol, TAG, or triacylglyceride) is an ester derived from glycerol and three fatty acids. Triglycerides are the main constituents of body fat in humans and other animals, as well as vegetable fat. They are also present in the blood to enable the bidirectional transference of adipose fat and blood glucose from the liver, and are a major component of human skin oils. (Wikipedia) De novo biosynthesis of triglycerides is also known as the phosphatidic acid pathway, and it is mainly associated with the liver and adipose tissue. All membrane-localized enzymes are coloured dark green in the image. First, dihydroxyacetone phosphate (or glycerone phosphate) from glycolysis is used by the cytosolic enzyme glycerol-3-phosphate dehydrogenase [NAD(+)] to synthesize sn-glycerol 3-phosphate. Second, the mitochondrial outer membrane enzyme glycerol-3-phosphate acyltransferase esterifies an acyl-group to the sn-1 position of sn-glycerol 3-phosphate to form 1-acyl-sn-glycerol 3-phosphate (lysophosphatidic acid or LPA). The next three steps are localized to the endoplasmic reticulum membrane. The enzyme 1-acyl-sn-glycerol-3-phosphate acyltransferase converts LPA into phosphatidic acid (1,2-diacyl-sn-glycerol 3-phosphate) by esterifying an acyl-group to the sn-2 position of the glycerol backbone. Next, magnesium-dependent phosphatidate phosphatase catalyzes the conversion of phosphatidic acid into diacylglycerol. Last, the enzyme diacylglycerol O-acyltransferase synthesizes triacylglycerol from diacylglycerol and a fatty acyl-CoA.

## Proteins
Glycerol-3-phosphate dehydrogenase [NAD(+)], cytoplasmic (GPD1, Q5EA88)

## Metabolites
Coenzyme A; DG(15:0/22:0/0:0); Dihydroxyacetone phosphate; Docosanoyl-CoA; Glycerol 3-phosphate; Hydrogen Ion; LysoPA(15:0/0:0); Meadoyl-CoA; NAD; NADH; PA(15:0/22:0); Pentadecanoyl-CoA; Phosphate; TG(15:0/22:0/20:3(5Z,8Z,11Z)); Water

## Reactions among these elements
1. Dihydroxyacetone phosphate + NADH => Glycerol 3-phosphate + NAD; enzyme: Glycerol-3-phosphate dehydrogenase [NAD(+)], cytoplasmic (GPD1)
2. Pentadecanoyl-CoA + Glycerol 3-phosphate => Coenzyme A + LysoPA(15:0/0:0); enzyme: Glycerol-3-phosphate acyltransferase (GNPAT), glycerol-3-phosphate acyltransferase
3. LysoPA(15:0/0:0) + Docosanoyl-CoA => Coenzyme A + PA(15:0/22:0); enzyme: 1-Acyl-sn-glycerol-3-phosphate acyltransferase (AGPAT1)
4. PA(15:0/22:0) + Water => DG(15:0/22:0/0:0) + Phosphate; enzyme: Phosphatidate phosphatase
5. DG(15:0/22:0/0:0) + Meadoyl-CoA => TG(15:0/22:0/20:3(5Z,8Z,11Z)) + Coenzyme A; enzyme: Diacylglycerol O-acyltransferase

## References
PMID 16305752, PMID 16276094, PMID 11860120, PMID 19393038, PMID 11827942, PMID 12077321

Pathway: De Novo Triacylglycerol Biosynthesis TG(15:0/22:0/20:3(5Z,8Z,11Z)) (SMP0151470)